One subsystem of Path2Models BMID000000142262, a genome-scale metabolic model of Dehalococcoides mccartyi DCMB5: 3 reactions and 1 gene.
The model assigns no subsystems; reactions are grouped by the KEGG pathway of their KEGG reaction, so a group may be only a fragment of its pathway. Arrows are two-way because the pipeline did not curate directions.

reaction | equation | compartment | EC | gene rule | PMID
L-Valine:2-oxoglutarate aminotransferase | 3-methyl-2-oxobutanoate + L-glutamate <=> L-valine zwitterion + 2-oxoglutarate | intracellular | 2.6.1.42, 2.6.1.6 | dcmb_9 | -
L-Isoleucine:2-oxoglutarate aminotransferase | 2-oxoglutarate + L-isoleucine zwitterion <=> (S)-3-methyl-2-oxovalerate + L-glutamate | intracellular | 2.6.1.42, 2.6.1.67 | dcmb_9 | -
L-Leucine:2-oxoglutarate aminotransferase | 4-methyl-2-oxopentanoate + L-glutamate <=> L-leucine zwitterion + 2-oxoglutarate | intracellular | 2.6.1.42, 2.6.1.6, 2.6.1.67 | dcmb_9 | -

Subsystem: Glucosinolate biosynthesis